Lactobacillus panis DSM 6035 (Tjmoutinho/Lactobacillus): Starch and sucrose metabolism
Organism: Limosilactobacillus panis DSM 6035
9 reactions and 7 genes.
The model file names no subsystems; reactions are grouped by the subsystem or pathway that their identifiers have in BiGG, VMH, KEGG or MetaCyc, so a group may be only a fragment of its pathway.

reaction | equation | compartment | EC | gene rule | PMID
rxn01966_c: alpha,alpha-Trehalose:orthophosphate beta-D-glucosyltransferase | Phosphate + TRHL <-> D-Glucose + beta-D-Glucose 1-phosphate | cytosol | 2.4.1.64 | 1423782_._3_._peg_._487 | -
rxn01132_c: Maltose:phosphate 1-beta-D-glucosyltransferase | Phosphate + Maltose <-> D-Glucose + beta-D-Glucose 1-phosphate | cytosol | 2.4.1.8 | 1423782_._3_._peg_._487 | -
rxn05746_c: Maltodextrin glucosidase (maltotriose) | H2O + Amylotriose <-> D-Glucose + Maltose | cytosol | 2.4.1.8, 3.2.1.20 | 1423782_._3_._peg_._39 | -
rxn06094_c: Dextrin 6-alpha-D-glucanohydrolase | H2O + Starch <-> D-Glucose + Amylose | cytosol | 3.2.1.33 | 1423782_._3_._peg_._1767 | -
rxn00022_c: maltose glucohydrolase | H2O + Maltose -> 2 D-Glucose | cytosol | 3.2.1.20 | 1423782_._3_._peg_._39 or 1423782_._3_._peg_._33 | -
rxn01967_c: beta-D-Glucose 1-phosphate 1,6-phosphomutase | beta-D-Glucose 1-phosphate <-> beta-D-Glucose 6-phosphate | cytosol | 5.4.2.6 | 1423782_._3_._peg_._488 or 1423782_._3_._peg_._488 | -
rxn00020_c: cellobiose glucohydrolase | H2O + CELB -> 2 beta-D-Glucose | cytosol | 3.2.1.21 | 1423782_._3_._peg_._1536 | -
rxn00222_c: cellobiose glucohydrolase | H2O + CELB -> 2 D-Glucose | cytosol | 3.2.1.21, 3.2.1.74 | 1423782_._3_._peg_._1536 | -
rxn00577_c: sucrose:phosphate alpha-D-glucosyltransferase | Phosphate + Sucrose <-> D-Fructose + Glucose-1-phosphate | cytosol | 2.4.1.7 | 1423782_._3_._peg_._1613 | -

Genes: 1423782_._3_._peg_._39, 1423782_._3_._peg_._33, 1423782_._3_._peg_._487, 1423782_._3_._peg_._1536, 1423782_._3_._peg_._488, 1423782_._3_._peg_._1767, 1423782_._3_._peg_._1613